Valine, leucine, and isoleucine metabolism in Acinetobacter radioresistens NIPH 2130
Subsystem of AGORA 1.03 Acinetobacter radioresistens NIPH 2130, a genome-scale metabolic model of Acinetobacter radioresistens NIPH 2130. It holds 36 reactions and 43 genes.

1. 3-hydroxyisobutyryl-CoA hydrolase (3HBCOAHL), EC 3.1.2.4
   (S)-3-Hydroxyisobutyryl-CoA + H2O -> 3-hydroxy-2-methylpropanoate + CoA + H+  (cytosol)
   Genes: (g.31202.CDS.843 or g.31202.CDS.524) or (g.31202.CDS.843 or g.31202.CDS.524)

2. 3 hydroxyisobutyrate dehydrogenase (HIBD)
   3-hydroxy-2-methylpropanoate + NAD+ -> 2-methyl-3-oxopropanoate + H+ + NADH  (cytosol)
   Genes: (g.31202.CDS.104 or g.31202.CDS.2961) or (g.31202.CDS.822 or g.31202.CDS.1464 or g.31202.CDS.1860 or g.31202.CDS.1577) or (g.31202.CDS.2961 or g.31202.CDS.104)

3. methylmalonate-semialdehyde dehydrogenase (MMSAD1), EC 1.2.1.27
   2-methyl-3-oxopropanoate + CoA + NAD+ -> CO2 + NADH + Propanoyl-CoA  (cytosol)
   Genes: g.31202.CDS.193

4. dihydroxy-acid dehydratase (2,3-dihydroxy-3-methylbutanoate) (DHAD1), EC 4.2.1.9
   (R)-2,3-Dihydroxy-3-methylbutanoate -> 3-methyl-2-oxobutanoate + H2O  (cytosol)
   Genes: 1217674.3.peg.1632

5. 3-methyl-2-oxobutanoate synthase (3MOBS)
   3-Carboxy-3-hydroxy-4-methylpentanoate + CoA + H+ <-> 3-methyl-2-oxobutanoate + Acetyl-CoA + H2O  (cytosol)
   Genes: 1217674.3.peg.1187

6. 2-oxoisovalerate dehydrogenase (acylating; 3-methyl-2-oxobutanoate) (OIVD2), EC 1.2.1.25
   3-methyl-2-oxobutanoate + CoA + NAD+ -> CO2 + isobutyryl-CoA(4-) + NADH  (cytosol)

7. acyl-CoA dehydrogenase (Isobutiryl-CoA) (ACOADH2), EC 1.3.99.2
   2 isobutyryl-CoA(4-) + O2 -> 2 2-Methylprop-2-enoyl-CoA + 2 H2O  (cytosol)
   Genes: g.31202.CDS.478 or g.31202.CDS.2434 or g.31202.CDS.605 or g.31202.CDS.348 or g.31202.CDS.638 or g.31202.CDS.2297 or g.31202.CDS.432 or g.31202.CDS.789

8. 2-Methylpropanoyl-coa[c]:(acceptor) 2,3-oxidoreductase (IBCOAMPO)
   FAD + isobutyryl-CoA(4-) <-> 2-Methylprop-2-enoyl-CoA + FADH2  (cytosol)
   Genes: g.31202.CDS.70 or g.31202.CDS.125

9. Valine Transaminase (VALTA), EC 2.6.1.42, 2.6.1.6
   2-Oxoglutarate + L-valine <-> 3-methyl-2-oxobutanoate + L-glutamate(1-)  (cytosol)
   Genes: 1217674.3.peg.1148

10. Isoleucine Transaminase (ILETA), EC 2.6.1.42
   2-Oxoglutarate + L-isoleucine <-> 3-methyl-2-oxopentanoate + L-glutamate(1-)  (cytosol)
   Genes: 1217674.3.peg.1148

11. 2-oxoisovalerate dehydrogenase (acylating; 3-methyl-2-oxopentanoate) (OIVD3), EC 1.2.1, 1.2.1.25
   3-methyl-2-oxopentanoate + CoA + NAD+ -> 2-methylbutanoyl-CoA(4-) + CO2 + NADH  (cytosol)

12. (S)-2-methylbutanoyl-coa[c]:acceptor 2,3-oxidoreductase (2MECOAOX)
   2-methylbutanoyl-CoA(4-) + FAD <-> 2-methylcrotonoyl-CoA(4-) + FADH2  (cytosol)
   Genes: g.31202.CDS.70 or g.31202.CDS.125

13. (S)-2-methylbutanoyl-CoA:oxygen 2,3-oxidoreductase (ACOAD20), EC 1.3.99.2
   2 2-methylbutanoyl-CoA(4-) + O2 -> 2 2-methylcrotonoyl-CoA(4-) + 2 H2O  (cytosol)
   Genes: (g.31202.CDS.2138 or g.31202.CDS.908) or (g.31202.CDS.478 or g.31202.CDS.605 or g.31202.CDS.2434 or g.31202.CDS.638 or g.31202.CDS.348 or g.31202.CDS.2297 or g.31202.CDS.432 or g.31202.CDS.789)

14. Leucine Transaminase (LEUTA), EC 2.6.1.42, 2.6.1.6, 2.6.1.67
   2-Oxoglutarate + L-leucine <-> 4-methyl-2-oxopentanoate + L-glutamate(1-)  (cytosol)
   Genes: 1217674.3.peg.1148

15. 2-oxoisovalerate dehydrogenase (acylating; 4-methyl-2-oxopentaoate) (OIVD1r), EC 1.2.1, 1.2.1.25
   4-methyl-2-oxopentanoate + CoA + NAD+ <-> CO2 + Isovaleryl-CoA + NADH  (cytosol)

16. 3-Methylbutanoyl-CoA:(acceptor) 2,3-oxidoreductase (ACOAD8)
   FAD + Isovaleryl-CoA <-> 3-methylbut-2-enoyl-CoA(4-) + FADH2  (cytosol)
   Genes: g.31202.CDS.1488

17. Methylcrotonyl-CoA carboxylase (MCCCr)
   3-methylbut-2-enoyl-CoA(4-) + ATP + Bicarbonate <-> trans-3-methylglutaconyl-CoA(5-) + ADP + H+ + phosphate  (cytosol)
   Genes: g.31202.CDS.1729 or (unknown gene and g.31202.CDS.1763)

18. (S)-3-Hydroxy-3-methylglutaryl-CoA hydro-lyase (MGCOAH)
   Hydroxymethylglutaryl-CoA <-> trans-3-methylglutaconyl-CoA(5-) + H2O  (cytosol)
   Genes: g.31202.CDS.1352 or g.31202.CDS.1352

19. 3-isopropylmalate dehydrogenase (EC 1.1.1.85) (IPMDr)
   3-Carboxy-2-hydroxy-4-methylpentanoate + NAD+ <-> 3-Carboxy-4-methyl-2-oxopentanoate + H+ + NADH  (cytosol)
   Genes: 1217674.3.peg.1244

20. 2-Oxo-4-methyl-3-carboxypentanoate decarboxylation (OMCDC), EC 1.1.1.85
   3-Carboxy-4-methyl-2-oxopentanoate + H+ -> 4-methyl-2-oxopentanoate + CO2  (cytosol)
   Genes: g.31202.CDS.1494

21. 3-isopropylmalate dehydratase (IPPMIa), EC 4.2.1.33
   3-Carboxy-2-hydroxy-4-methylpentanoate <-> 2-Isopropylmaleate + H2O  (cytosol)
   Genes: 1217674.3.peg.1246 or 1217674.3.peg.1247

22. 2-isopropylmalate hydratase (IPPMIb), EC 4.2.1.33
   2-Isopropylmaleate + H2O <-> 3-Carboxy-3-hydroxy-4-methylpentanoate  (cytosol)
   Genes: g.31202.CDS.1250 or g.31202.CDS.1236 or (g.31202.CDS.1250 and g.31202.CDS.1236)

23. ketol-acid reductoisomerase (2,3-dihydroxy-3-methylbutanoate) (KARA1), EC 1.1.1.383, 1.1.1.86
   (R)-2,3-Dihydroxy-3-methylbutanoate + NADP+ <-> (S)-2-Acetolactate + H+ + NADPH  (cytosol)
   Genes: 1217674.3.peg.1119

24. 2-Acetolactate pyruvate-lyase (carboxylating) (ACLS_b), EC 2.2.1.6
   (S)-2-Acetolactate + Thiamine diphosphate <-> Hydroxy ethyl Thiamin diphosphate + pyruvate  (cytosol)
   Genes: 1217674.3.peg.1120 or 1217674.3.peg.1121

25. (S)-2-Aceto-2-hydroxybutanoate pyruvate-lyase (carboxylating) (ACHBPL)
   2-Oxobutanoate + Hydroxy ethyl Thiamin diphosphate <-> (S)-2-Aceto-2-hydroxybutanoate + Thiamine diphosphate  (cytosol)
   Genes: 1217674.3.peg.1120 or 1217674.3.peg.1121

26. (S)-2-Aceto-2-hydroxybutanoate isomerase (2AHBUTI)
   (S)-2-Aceto-2-hydroxybutanoate <-> (R)-3-Hydroxy-3-methyl-2-oxopentanoate  (cytosol)
   Genes: g.31202.CDS.950 or g.31202.CDS.950

27. (R)-2,3-Dihydroxy-3-methylpentanoate:NADP+ oxidoreductase (23DHMPO)
   (R)-2,3-Dihydroxy-3-methylpentanoate + NADP+ <-> (R)-3-Hydroxy-3-methyl-2-oxopentanoate + H+ + NADPH  (cytosol)
   Genes: g.31202.CDS.950 or g.31202.CDS.950

28. ketol-acid reductoisomerase (2-Acetolactate) (KARA2), EC 1.1.1.86
   (S)-2-Aceto-2-hydroxybutanoate + H+ + NADPH <-> (R)-2,3-Dihydroxy-3-methylpentanoate + NADP+  (cytosol)
   Genes: 1217674.3.peg.1119

29. Dihydroxy-acid dehydratase (2,3-dihydroxy-3-methylpentanoate) (DHAD2), EC 4.2.1.9
   (R)-2,3-Dihydroxy-3-methylpentanoate -> 3-methyl-2-oxopentanoate + H2O  (cytosol)
   Genes: 1217674.3.peg.1632

30. pyruvatethiamin diphosphate acetaldehydetransferase (ACLS_a)
   H+ + pyruvate + Thiamine diphosphate -> CO2 + Hydroxy ethyl Thiamin diphosphate  (cytosol)
   Genes: 1217674.3.peg.1120 or 1217674.3.peg.1121

31. Lipoamide synthase (LPAMS)
   S-Acetyldihydrolipoamide + Thiamine diphosphate -> Hydroxy ethyl Thiamin diphosphate + lipoamide  (cytosol)
   Genes: g.31202.CDS.953

32. (S)-2-Acetolactate isomerase (ALACI)
   (S)-2-Acetolactate <-> 2-Oxo-3-hydroxyisovalerate  (cytosol)
   Genes: g.31202.CDS.950

33. ketol-acid reductoisomerase (2,3-dihydroxy-3-methylbutanoate) (KARA3)
   (R)-2,3-Dihydroxy-3-methylbutanoate + NADP+ <-> 2-Oxo-3-hydroxyisovalerate + H+ + NADPH  (cytosol)
   Genes: 1217674.3.peg.1119

34. 2-Methylacetyl-CoA thiolase (MACCOAT), EC 2.3.1.16, 2.3.1.9
   2-methylacetoacetyl-CoA(4-) + CoA -> Acetyl-CoA + Propanoyl-CoA  (cytosol)
   Genes: g.31202.CDS.1432 or g.31202.CDS.1556 or g.31202.CDS.511 or g.31202.CDS.2849

35. methylmalonate-semialdehyde dehydrogenase (malonic semialdehyde) (MMSAD3), EC 1.2.1, 1.2.1.18, 1.2.1.27
   CoA + 3-oxopropanoate + NAD+ -> Acetyl-CoA + CO2 + NADH  (cytosol)
   Genes: g.31202.CDS.193

36. 3-oxoacid CoA-transferase (Succinyl-CoA: acetoacetate) (OCOAT1), EC 2.8.3.5
   acetoacetate + Succinyl-CoA -> Acetoacetyl-CoA + Succinate  (cytosol)